metacyc:L-arginine biosynthesis III (via N-acetyl-L-citrulline) in Escherichia coli K-12
Subsystem of Escherichia coli str. K-12 substr. MG1655 merged with RP_model_1_1 (brsynth/rptools), a genome-scale metabolic model of Escherichia coli K-12. It holds 5 reactions and 7 genes.
The model file names no subsystems; reactions are grouped by the subsystem or pathway that their identifiers have in BiGG, VMH, KEGG or MetaCyc, so a group may be only a fragment of its pathway.

- H2O + 2 ATP + L-glutamine + hydrogencarbonate -> 2 H(+) + carbamoyl phosphate + 2 ADP + L-glutamate + phosphate in the cytoplasm. R7386BAB0 (EC 6.3.5.5), encoded by CARA_ECOLI and CARB_ECOLI.
- 2-acetamido-5-oxopentanoate + L-glutamate <-> 2-oxoglutarate + N(2)-acetyl-L-ornithine in the cytoplasm. RA8F9802D (EC 2.6.1.11), encoded by ARGD_ECOLI or ASTC_ECOLI.
- acetyl-CoA + L-glutamate -> H(+) + CoA + N-acetyl-L-glutamate(2-) in the cytoplasm. RC8DE5C28 (EC 2.3.1.1), encoded by ARGA_ECOLI.
- ATP + N-acetyl-L-glutamate(2-) -> N-acetyl-L-gamma-glutamyl phosphate(3-) + ADP in the cytoplasm. RE6ED2E76 (EC 2.7.2.8), encoded by ARGB_ECOLI.
- 2-acetamido-5-oxopentanoate + NADP(+) + phosphate <-> H(+) + N-acetyl-L-gamma-glutamyl phosphate(3-) + NADPH in the cytoplasm. R81D004DA (EC 1.2.1.38), encoded by ARGC_ECOLI.